Phenylalanine, tyrosine and tryptophan biosynthesis in Blautia obeum
Subsystem of 40520.94 (emmamglass/ProbioticsAndWomensHealth), a genome-scale metabolic model of Blautia obeum. It holds 22 reactions and 32 genes.
The model file names no subsystems; reactions are grouped by the subsystem or pathway that their identifiers have in BiGG, VMH, KEGG or MetaCyc, so a group may be only a fragment of its pathway.
Identifiers like alq:C7Y71_000395 are KEGG genes, often of other species, which seem to stand in for this genome's matching genes.

- Pretyrosine + H+ -> L-Phenylalanine + H2O + CO2 in the cytosol. L-Arogenate hydro-lyase (decarboxylating) (EC 4.2.1.51, 4.2.1.91), encoded by alq:C7Y71_000395 or pru:PRU_0284 or rob:CK5_29950 or ppk:U875_24330 or vow:A9237_17550 or dze:Dd1591_0706.
- Phosphoenolpyruvate + D-Erythrose4-phosphate + H2O -> DAHP + Phosphate in the cytosol. Dahpsyn-Rxn.N (EC 2.5.1.54, 4.1.2.15), encoded by rob:CK5_07000 or rob:CK5_34950.
- DAHP -> 5-Dehydroquinate + Phosphate in the cytosol. 3-Dehydroquinate-Synthase-Rxn.D (EC 4.2.3.4), encoded by rob:CK5_26580.
- Quinate + NADP <-> NADPH + H+ + 5-Dehydroquinate in the cytosol. L-quinate:NADP+ 3-oxidoreductase (EC 1.1.1.282), encoded by rob:CK5_17130 or rob:CK5_17110.
- Quinate + NAD <-> 5-Dehydroquinate + NADH + H+ in the cytosol. L-Quinate:Nad+ 3-Oxidoreductase (EC 1.1.1.24, 1.1.1.282), encoded by rob:CK5_17130 or rob:CK5_17110.
- 5-Dehydroquinate <-> H2O + 3-Dehydroshikimate in the cytosol. 3-DEHYDROQUINATE-DEHYDRATASE-RXN (EC 4.2.1.10), encoded by rob:CK5_17060.
- NAD + Shikimate <-> 3-Dehydroshikimate + NADH + H+ in the cytosol. shikimate:NAD+ 3-oxidoreductase (EC 1.1.1.-, 1.1.1.282), encoded by rob:CK5_17130 or rob:CK5_17110.
- NADP + Shikimate <-> NADPH + H+ + 3-Dehydroshikimate in the cytosol. Shikimate 5-Dehydrogenase (EC 1.1.1.25, 1.1.1.282), encoded by rob:CK5_17130 or ptp:RCA23_c30470 or rob:CK5_17110.
- Shikimate + ATP <-> 3-phosphoshikimate + ADP + H+ in the cytosol. ATP:shikimate 3-phosphotransferase (EC 2.7.1.71), encoded by rob:CK5_11100 or rob:CK5_23310 or rob:CK5_16930.
- Phosphoenolpyruvate + 3-phosphoshikimate -> 5-O--1-Carboxyvinyl-3-phosphoshikimate + Phosphate in the cytosol. 3-Phosphoshikimate 1-Carboxyvinyltransferase (EC 2.5.1.19), encoded by rob:CK5_25290.
- 5-O--1-Carboxyvinyl-3-phosphoshikimate -> Phosphate + Chorismate in the cytosol. Chorismate Synthase (EC 4.2.3.5), encoded by rob:CK5_24670.
- L-Glutamine + Chorismate -> Pyruvate + L-Glutamate + Anthranilate + H+ in the cytosol. ANS (EC 4.1.3.27), encoded by rum:CK1_19110 or blab:EYS05_02165 or rum:CK1_37660.
- Anthranilate + PRPP -> PPi + H+ + N-5-phosphoribosyl-anthranilate in the cytosol. ANPRT (EC 2.4.2.18), encoded by daa:AKL17_1428 or rum:CK1_37640.
- N-5-phosphoribosyl-anthranilate <-> 1-(2-carboxyphenylamino)-1-deoxyribulose 5-phosphate in the cytosol. Pra Isomerase (EC 5.3.1.24), encoded by blab:EYS05_02150.
- H+ + 1-(2-carboxyphenylamino)-1-deoxyribulose 5-phosphate -> H2O + CO2 + Indoleglycerol phosphate in the cytosol. 1-(2-Carboxyphenylamino)-1-deoxy-D-ribulose-5-phosphate (EC 4.1.1.48), encoded by rob:CK5_32650 or dey:HYN24_12705.
- Indoleglycerol phosphate <-> indol + Glyceraldehyde3-phosphate in the cytosol. (1S,2R)-1-C-(Indol-3-Yl)Glycerol 3-Phosphate D-Glyceraldehyde-3-Phosphate-Lyase (EC 4.1.2.8, 4.2.1.20), encoded by rum:CK1_37600 or rum:CK1_37610.
- L-Serine + indol -> L-Tryptophan + H2O in the cytosol. L-Serine hydro-lyase (adding indoleglycerol-phosphate) (EC 4.2.1.122, 4.2.1.20), encoded by rum:CK1_37600 or rum:CK1_37610.
- NH3 + Chorismate -> H2O + Pyruvate + H+ + Anthranilate in the cytosol. Chorismate Pyruvate-Lyase (Amino-Accepting; Anthranilate-Forming) (EC 4.1.3.27), encoded by rum:CK1_19110 or blab:EYS05_02165 or rum:CK1_37660.
- Chorismate -> Prephenate in the cytosol. Chorismate Mutase (EC 5.4.99.5), encoded by jar:G7057_06415 or rob:CK5_15800 or rob:CK5_29950.
- Prephenate + H+ -> Phenylpyruvate + H2O + CO2 in the cytosol. Prephenate Dehydratase (EC 4.2.1.51, 4.2.1.91), encoded by alq:C7Y71_000395 or pru:PRU_0284 or rob:CK5_29950 or ppk:U875_24330 or vow:A9237_17550 or dze:Dd1591_0706.
- NAD + Prephenate -> NADH + CO2 + p-hydroxyphenylpyruvate in the cytosol. Prephenate Dehydrogenase (EC 1.3.1.12), encoded by rob:CK5_25300.
- Oxaloacetate + Pretyrosine <-> L-Aspartate + Prephenate in the cytosol. L-arogenate:2-oxoglutarate aminotransferase (EC 2.6.1.57, 2.6.1.78), encoded by mdv:C5Q96_00430.

Genes: rum:CK1_19110, blab:EYS05_02165, rum:CK1_37660, alq:C7Y71_000395, pru:PRU_0284, rob:CK5_29950, ppk:U875_24330, vow:A9237_17550, dze:Dd1591_0706, rob:CK5_07000, rob:CK5_34950, rum:CK1_37600, rum:CK1_37610, jar:G7057_06415, rob:CK5_15800, rob:CK5_11100, rob:CK5_23310, rob:CK5_16930, rob:CK5_26580, rob:CK5_25290, rob:CK5_25300, blab:EYS05_02150, rob:CK5_32650, dey:HYN24_12705, rob:CK5_17130, rob:CK5_17110, ptp:RCA23_c30470, daa:AKL17_1428, rum:CK1_37640, rob:CK5_17060, mdv:C5Q96_00430, rob:CK5_24670